One subsystem of 521393.3 (emmamglass/ProbioticsAndWomensHealth), a genome-scale metabolic model of Actinomyces timonensis DSM 23838: 17 reactions and 18 genes.
The model file names no subsystems; reactions are grouped by the subsystem or pathway that their identifiers have in BiGG, VMH, KEGG or MetaCyc, so a group may be only a fragment of its pathway.
Gene identifiers with a prefix, such as actp:B6G06_07045, appear to be sequence matches in KEGG and can belong to other species.

- NAD + NADPH <-> NADH + NADP in the cytosol. Nad(P)(+) Transhydrogenase (B-Specific) (EC 1.6.1.1, 1.6.1.2, 1.6.1.3), encoded by actp:B6G06_07045 or actp:B6G06_07050.
- N-Formyl maleamic acid + H2O <-> Maleamate + Formate + H+ in the cytosol. N-Formylmaleamic Acid Amidohydrolase (EC 3.5.1.106), encoded by xyl:ET495_14660.
- Maleate + NH3 <-> H2O + Maleamate in the cytosol. Maleamate Amidohydrolase (EC 3.5.1.107), encoded by npp:PP1Y_AT10712.
- ATP + NAD <-> NADP + ADP + H+ in the cytosol. Rxnbwi-19.X (EC 2.7.1.23), encoded by actc:CHIBA101_1473.
- H2O + NAD -> AMP + 2 H+ + Nicotinamide ribonucleotide in the cytosol. NAD diphosphatase (EC 3.6.1.22, 3.6.1.9), encoded by actc:CHIBA101_0844.
- Nicotinamide ribonucleotide + ATP <-> NAD + PPi in the cytosol. Atp:Nicotinamide-Nucleotide Adenylyltransferase, Nucleus (EC 2.7.7.1, 2.7.7.18), encoded by actp:B6G06_03390 or mul:MUL_3692.
- H2O + Nicotinamide ribonucleotide <-> NH3 + Nicotinate ribonucleotide in the cytosol. Nicotinamide-D-ribonucleotide amidohydrolase (EC 3.5.1.42), encoded by actp:B6G06_03030.
- Nicotinate ribonucleotide + PPi <-> PRPP + Niacin in the cytosol. Nicotinate Phosphoribosyltransferase (EC 2.4.2.11), encoded by aaxa:NCTC10138_01451 or actp:B6G06_02840.
- H2O + Nicotinamide <-> NH3 + Niacin in the cytosol. Nicotinamidase (EC 3.5.1.19, 3.5.1.4), encoded by actp:B6G06_04425.
- Nicotinate D-ribonucleoside + Phosphate <-> H+ + Niacin + Ribose 1-phosphate in the cytosol. Nicotinate D-ribonucleoside:orthophosphate ribosyltransferase (EC 2.4.2.1), encoded by actp:B6G06_00570 or asla:NCTC11923_01612.
- Phosphate + N-Ribosylnicotinamide <-> H+ + Nicotinamide + Ribose 1-phosphate in the cytosol. N-Ribosylnicotinamide:orthophosphate ribosyltransferase (EC 2.4.2.1), encoded by actp:B6G06_00570 or asla:NCTC11923_01612.
- ATP + Nicotinate ribonucleotide -> PPi + Deamido-NAD in the cytosol. Atp:Nicotinamide-Nucleotide Adenylyltransferase, Nucleus (EC 2.7.7.1, 2.7.7.18), encoded by actp:B6G06_03390 or mul:MUL_3692.
- Deamido-NAD + H2O + ATP + L-Glutamine -> NAD + PPi + AMP + L-Glutamate + 2 H+ in the cytosol. Nad(+) Synthase (Glutamine-Hydrolysing) (EC 6.3.5.1), encoded by actc:CHIBA101_2252.
- H2O + Deamido-NAD <-> AMP + 2 H+ + Nicotinate ribonucleotide in the cytosol. Deamino-NAD+ nucleotidohydrolase (EC 3.6.1.22, 3.6.1.9), encoded by actc:CHIBA101_0844.
- H2O + Nicotinate ribonucleotide -> Phosphate + Nicotinate D-ribonucleoside in the cytosol. Nicotinate D-ribonucleotide phosphohydrolase (EC 3.1.3.5), encoded by bana:BARAN1_0251.
- H2O + Nicotinamide ribonucleotide <-> Phosphate + N-Ribosylnicotinamide in the cytosol. Nicotinamide ribonucleotide phosphohydrolase (EC 3.1.3.5), encoded by bana:BARAN1_0251.
- N-Ribosylnicotinamide + H2O -> Nicotinamide + beta-D-Ribofuranose + H+ in the cytosol. N-ribosylnicotinamide ribohydrolase (EC 3.2.2.-, 3.2.2.1), encoded by actc:CHIBA101_2319 or actc:CHIBA101_2317.

Genes: actc:CHIBA101_2319, actc:CHIBA101_2317, aaxa:NCTC10138_01451, actp:B6G06_02840, actp:B6G06_07045, actp:B6G06_07050, xyl:ET495_14660, actp:B6G06_04425, actc:CHIBA101_1473, actp:B6G06_00570, asla:NCTC11923_01612, actc:CHIBA101_2252, actp:B6G06_03390, mul:MUL_3692, npp:PP1Y_AT10712, actc:CHIBA101_0844, actp:B6G06_03030, bana:BARAN1_0251

Subsystem: Nicotinate and nicotinamide metabolism